One subsystem of Path2Models BMID000000142301, a genome-scale metabolic model of Treponema pallidum subsp. pallidum str. Mexico A: 2 reactions and 2 genes.
The model assigns no subsystems; reactions are grouped by the KEGG pathway of their KEGG reaction, so a group may be only a fragment of its pathway. Arrows are two-way because the pipeline did not curate directions.

1. 6-phospho-D-gluconate:NADP+ 2-oxidoreductase (decarboxylating), EC 1.1.1.-, 1.1.1.44
   CO(2) + D-ribulose 5-phosphate(2-) + NADPH ⇌ 6-phosphonatooxy-D-gluconate + NADP(+)  (intracellular)
   Genes: TPAMA_0331

2. D-glucose-6-phosphate:NADP+ 1-oxidoreductase, EC 1.1.1.49
   H(+) + 6-O-phosphono-D-glucono-1,5-lactone + NADPH ⇌ NADP(+) + beta-D-glucose 6-phosphate(2-)  (intracellular)
   Genes: TPAMA_0478

Subsystem: Glutathione metabolism